Methane metabolism in Enterococcus mundtii QU 25
Subsystem of KBase model GCF_000504125.1, a genome-scale metabolic model of Enterococcus mundtii QU 25. It holds 3 reactions and 5 genes.
The model file names no subsystems; reactions are grouped by the subsystem or pathway that their identifiers have in BiGG, VMH, KEGG or MetaCyc, so a group may be only a fragment of its pathway.

1. ATP:D-fructose-6-phosphate 1-phosphotransferase (rxn00545_c0), EC 2.7.1.11
   ATP + D-fructose-6-phosphate <=> ADP + H+ + D-fructose-1,6-bisphosphate  (cytosol)
   Genes: EMQU_RS08165 and EMQU_RS04895

2. D-Fructose-1,6-bisphosphate 1-phosphohydrolase (rxn00549_c0), EC 3.1.3.11
   H2O + D-fructose-1,6-bisphosphate => Phosphate + D-fructose-6-phosphate  (cytosol)
   Genes: EMQU_RS09960

3. D-fructose-1,6-bisphosphate D-glyceraldehyde-3-phosphate-lyase (glycerone-phosphate-forming) (rxn00786_c0), EC 4.1.2.13
   D-fructose-1,6-bisphosphate <=> Glycerone-phosphate + Glyceraldehyde3-phosphate  (cytosol)
   Genes: EMQU_RS03510 and EMQU_RS01420

Genes: EMQU_RS08165, EMQU_RS04895, EMQU_RS09960, EMQU_RS03510, EMQU_RS01420